De Novo Triacylglycerol Biosynthesis TG(i-21:0/i-18:0/i-22:0) (SMP0111461, PW112504)

Organism: Bos taurus
Category: Metabolic

Description:
A triglyceride (TG, triacylglycerol, TAG, or triacylglyceride) is an ester derived from glycerol and three fatty acids. Triglycerides are the main constituents of body fat in humans and other animals, as well as vegetable fat. They are also present in the blood to enable the bidirectional transference of adipose fat and blood glucose from the liver, and are a major component of human skin oils (Wikipedia). De novo biosynthesis of triglycerides is also known as the phosphatidic acid pathway, and it is mainly associated with the liver and adipose tissue. All membrane-localized enzymes are coloured dark green in the image. First, dihydroxyacetone phosphate (or glycerone phosphate) from glycolysis is used by the cytosolic enzyme glycerol-3-phosphate dehydrogenase [NAD(+)] to synthesize sn-glycerol 3-phosphate. Second, the mitochondrial outer membrane enzyme glycerol-3-phosphate acyltransferase esterifies an acyl-group to the sn-1 position of sn-glycerol 3-phosphate to form 1-acyl-sn-glycerol 3-phosphate (lysophosphatidic acid or LPA). The next three steps are localized to the endoplasmic reticulum membrane. The enzyme 1-acyl-sn-glycerol-3-phosphate acyltransferase converts LPA into phosphatidic acid (1,2-diacyl-sn-glycerol 3-phosphate) by esterifying an acyl-group to the sn-2 position of the glycerol backbone. Next, magnesium-dependent phosphatidate phosphatase catalyzes the conversion of phosphatidic acid into diacylglycerol. Last, the enzyme diacylglycerol O-acyltransferase synthesizes triacylglycerol from diacylglycerol and a fatty acyl-CoA.

Steps:
1. NADH + Dihydroxyacetone phosphate + Hydrogen Ion => NAD + Glycerol 3-phosphate; catalyst: Glycerol-3-phosphate dehydrogenase [NAD(+)], cytoplasmic (GPD1)
2. Isoheneicosanoyl-CoA + Glycerol 3-phosphate => Coenzyme A + LPA(i-21:0/0:0); catalyst: Dihydroxyacetone phosphate acyltransferase (GNPAT)
3. Transport: LPA(i-21:0/0:0) [Mitochondrial Outer Membrane] => LPA(i-21:0/0:0) [Endoplasmic Reticulum Membrane]
4. Isooctadecanoyl-CoA + LPA(i-21:0/0:0) => Coenzyme A + PA(i-21:0/i-18:0); catalyst: 1-acyl-sn-glycerol-3-phosphate acyltransferase alpha (AGPAT1)
5. Water + PA(i-21:0/i-18:0) => DG(i-21:0/i-18:0/0:0) + Phosphate; catalyst: Lipin 1 (LPIN1)
6. DG(i-21:0/i-18:0/0:0) + Isodocosanoyl-CoA => TG(i-21:0/i-18:0/i-22:0) + Coenzyme A; catalyst: Diacylglycerol O-acyltransferase 1 (DGAT1)

Linked pathways:
Glycolysis via Dihydroxyacetone phosphate

Proteins:
Glycerol-3-phosphate dehydrogenase [NAD(+)], cytoplasmic (GPD1, Q5EA88); Dihydroxyacetone phosphate acyltransferase (GNPAT, A4IF87); Lipin 1 (LPIN1, E1BPE8); Diacylglycerol O-acyltransferase 1 (DGAT1, Q8MK44); 1-acyl-sn-glycerol-3-phosphate acyltransferase alpha (AGPAT1, Q95JH2)

Metabolites:
Coenzyme A; DG(i-21:0/i-18:0/0:0); Dihydroxyacetone phosphate; Glycerol 3-phosphate; Hydrogen Ion; Isodocosanoyl-CoA; Isoheneicosanoyl-CoA; Isooctadecanoyl-CoA; LPA(i-21:0/0:0); NAD; NADH; PA(i-21:0/i-18:0); Phosphate; TG(i-21:0/i-18:0/i-22:0); Water